# Metabolic pathways - Streptomyces sp. RPA4-5 (part 8 of 8)
KEGG pathway srpa01100
Organism: Streptomyces sp. RPA4-5 (Prokaryotes > Bacteria > Actinomycetota > Streptomyces)
Projected from a reference pathway through KEGG orthologs, so not all of it need apply to this organism.
Only part of this genome's gene assignments is listed here.

[Further reactions]
  Formamide <=> Ammonia. Formamide + H2O <=> Formate + Ammonia (R00524, EC 3.5.1.49). Catalysed by formamidase: HEP86_34775.
  L-Asparagine <=> L-Aspartate. ATP + L-Aspartate + L-Glutamine + H2O <=> AMP + Diphosphate + L-Asparagine + L-Glutamate (R00578, EC 6.3.5.4). Catalysed by asparagine synthase (glutamine-hydrolysing): asnB (HEP86_09780), HEP86_22770, HEP86_33970.
  ITP <=> IMP. ITP + H2O <=> IMP + Diphosphate (R00720, EC 3.6.1.66). Catalysed by XTP/dITP diphosphohydrolase: rdgB.
  ITP <=> IDP. ATP + IDP <=> ADP + ITP (R00722, EC 2.7.4.6). Catalysed by nucleoside-diphosphate kinase: HEP86_03470, HEP86_04855, ndk.
  Ethanol <=> Acetaldehyde. Ethanol + NADP+ <=> Acetaldehyde + NADPH + H+ (R00746, EC 1.1.1.2). Catalysed by alcohol dehydrogenase (NADP+): HEP86_21860.
  Ethanol <=> Acetaldehyde. Ethanol + NAD+ <=> Acetaldehyde + NADH + H+ (R00754, EC 1.1.1.1). Catalysed by alcohol dehydrogenase: HEP86_05025, HEP86_32380; S-(hydroxymethyl)glutathione dehydrogenase / alcohol dehydrogenase: HEP86_09670, HEP86_12850; alcohol dehydrogenase, propanol-preferring: HEP86_04645.
  D-Sorbitol <=> D-Fructose. D-Sorbitol + NAD+ <=> D-Fructose + NADH + H+ (R00875, EC 1.1.1.14). Catalysed by L-iditol 2-dehydrogenase: HEP86_00780.
  D-Ribose <=> D-Ribose 5-phosphate. ATP + D-Ribose <=> ADP + D-Ribose 5-phosphate (R01051, EC 2.7.1.15). Catalysed by ribokinase: HEP86_13500.
  Histamine <=> L-Histidine. L-Histidine <=> Histamine + CO2 (R01167, EC 4.1.1.22). Catalysed by histidine decarboxylase: HEP86_37370.
  5-Methylcytosine <=> Thymine. 5-Methylcytosine + H2O <=> Thymine + Ammonia (R01411, EC 3.5.4.1). Catalysed by cytosine/creatinine deaminase: HEP86_18370; cytosine/creatinine deaminase: HEP86_18745.
  D-Xylose <=> D-Xylulose (R01432, EC 5.3.1.5). Catalysed by xylose isomerase: xylA.
  Cob(I)alamin <=> Cobamide coenzyme. ATP + Cob(I)alamin <=> Triphosphate + Cobamide coenzyme (R01492, EC 2.5.1.17). Catalysed by cob(I)alamin adenosyltransferase: HEP86_27655; cob(I)alamin adenosyltransferase: cobO.
  Deoxycytidine <=> dCMP. dCMP + H2O <=> Deoxycytidine + Orthophosphate (R01664, EC 3.1.3.5). Catalysed by 5'-nucleotidase: HEP86_08710, HEP86_23880; 5'-nucleotidase: HEP86_15600.
  (R)-S-Lactoylglutathione <=> (R)-Lactate. (R)-S-Lactoylglutathione + H2O <=> Glutathione + (R)-Lactate (R01736, EC 3.1.2.6). Catalysed by hydroxyacylglutathione hydrolase: HEP86_08380, HEP86_17350.
  O-Acetyl-L-homoserine <=> L-Homocysteine. O-Acetyl-L-homoserine + Thiosulfate + Thioredoxin + H+ <=> L-Homocysteine + Sulfite + Thioredoxin disulfide + Acetate (R02026). Catalysed by cystathionine gamma-synthase: HEP86_05135, HEP86_25820.
  Imidazole-4-acetaldehyde <=> Imidazole-4-acetate. Imidazole-4-acetaldehyde + NAD+ + H2O <=> Imidazole-4-acetate + NADH + H+ (R04065, EC 1.2.1.3). Catalysed by aldehyde dehydrogenase (NAD+): HEP86_09675, HEP86_12950, HEP86_23075, HEP86_25575.
  N-Methylhistamine <=> Methylimidazole acetaldehyde. N-Methylhistamine + H2O + Oxygen <=> Methylimidazole acetaldehyde + Ammonia + Hydrogen peroxide (R04674, EC 1.4.3.4). Catalysed by monoamine oxidase: HEP86_35800, HEP86_37955, HEP86_39260.
  Mannitol <=> D-Mannitol 1-phosphate. D-Mannitol 1-phosphate + H2O <=> Mannitol + Orthophosphate (R02167, EC 3.1.3.22). Catalysed by mannitol-1-/sugar-/sorbitol-6-phosphatase: HEP86_13115.
  Nicotinamide-beta-riboside <=> Nicotinamide. Nicotinamide-beta-riboside + Orthophosphate <=> Nicotinamide + alpha-D-Ribose 1-phosphate (R02294, EC 2.4.2.1). Catalysed by purine-nucleoside phosphorylase: HEP86_25595.
  Nicotinamide-beta-riboside <=> Nicotinamide D-ribonucleotide. Nicotinamide D-ribonucleotide + H2O <=> Nicotinamide-beta-riboside + Orthophosphate (R02323, EC 3.1.3.5). Catalysed by 5'-nucleotidase: HEP86_08710, HEP86_23880; 5'-nucleotidase: HEP86_15600.
  Nicotinamide D-ribonucleotide <=> NAD+. NAD+ + H2O <=> AMP + Nicotinamide D-ribonucleotide (R00103, EC 3.6.1.22). Catalysed by NAD+ diphosphatase: nudC.
  Nicotinamide D-ribonucleotide <=> NAD+. ATP + Nicotinamide D-ribonucleotide <=> Diphosphate + NAD+ (R00137, EC 2.7.7.18). Catalysed by nicotinate-nucleotide adenylyltransferase: HEP86_14365.
  Nicotinamide D-ribonucleotide <=> Nicotinate D-ribonucleotide. Nicotinamide D-ribonucleotide + H2O <=> Nicotinate D-ribonucleotide + Ammonia (R02322, EC 3.5.1.42). Catalysed by nicotinamide-nucleotide amidase: HEP86_29525.
  Deoxycytidine <=> Deoxyuridine. Deoxycytidine + H2O <=> Deoxyuridine + Ammonia (R02485, EC 3.5.4.5). Catalysed by cytidine deaminase: HEP86_25450.
  Deoxyuridine <=> dUMP. ATP + Deoxyuridine <=> ADP + dUMP (R02099, EC 2.7.1.21). Catalysed by thymidine kinase: HEP86_29970.
  Deoxyuridine <=> dUMP. dUMP + H2O <=> Deoxyuridine + Orthophosphate (R02102, EC 3.1.3.5). Catalysed by 5'-nucleotidase: HEP86_08710, HEP86_23880; 5'-nucleotidase: HEP86_15600.
  Deoxyuridine <=> Uracil. Deoxyuridine + Orthophosphate <=> Uracil + 2-Deoxy-D-ribose 1-phosphate (R02484, EC 2.4.2.4, 2.4.2.1). Catalysed by thymidine phosphorylase: HEP86_25495; purine-nucleoside phosphorylase: HEP86_25595.
  beta-D-Fructose 6-phosphate <=> alpha-D-Glucose 6-phosphate. alpha-D-Glucose 6-phosphate <=> beta-D-Fructose 6-phosphate (R02740, EC 5.3.1.9). Catalysed by glucose-6-phosphate isomerase: pgi.
  2-Deoxy-D-ribose 5-phosphate <=> D-Glyceraldehyde 3-phosphate. 2-Deoxy-D-ribose 5-phosphate <=> D-Glyceraldehyde 3-phosphate + Acetaldehyde (R01066, EC 4.1.2.4). Catalysed by deoxyribose-phosphate aldolase: deoC (HEP86_25580).
  2-Deoxy-D-ribose 5-phosphate <=> Deoxyribose. 2-Deoxy-D-ribose 5-phosphate + ADP <=> Deoxyribose + ATP (R02750, EC 2.7.1.15). Catalysed by ribokinase: HEP86_13500.
  3-Oxoacyl-[acyl-carrier protein] <=> (3R)-3-Hydroxyacyl-[acyl-carrier protein]. (3R)-3-Hydroxyacyl-[acyl-carrier protein] + NADP+ <=> 3-Oxoacyl-[acyl-carrier protein] + NADPH + H+ (R02767, EC 1.1.1.100). Catalysed by 3-oxoacyl-[acyl-carrier protein] reductase: HEP86_04820, fabG, HEP86_05785, HEP86_09305, HEP86_10450, HEP86_14945, HEP86_27055, HEP86_29545, HEP86_31125, HEP86_32705, HEP86_35980, HEP86_37685.
  UDP-N-acetylmuramoyl-L-alanine <=> UDP-N-acetylmuramoyl-L-alanyl-D-glutamate. ATP + UDP-N-acetylmuramoyl-L-alanine + D-Glutamate <=> ADP + Orthophosphate + UDP-N-acetylmuramoyl-L-alanyl-D-glutamate (R02783, EC 6.3.2.9). Catalysed by UDP-N-acetylmuramoylalanine--D-glutamate ligase: HEP86_11620.
  UDP-N-acetylmuramoyl-L-alanyl-gamma-D-glutamyl-L-lysine <=> UDPMurNAc(oyl-L-Ala-D-gamma-Glu-L-Lys-D-Ala-D-Ala). ATP + UDP-N-acetylmuramoyl-L-alanyl-gamma-D-glutamyl-L-lysine + D-Alanyl-D-alanine <=> ADP + Orthophosphate + UDPMurNAc(oyl-L-Ala-D-gamma-Glu-L-Lys-D-Ala-D-Ala) (R04573, EC 6.3.2.10). Catalysed by UDP-N-acetylmuramoyl-tripeptide--D-alanyl-D-alanine ligase: HEP86_11630.
  UDPMurNAc(oyl-L-Ala-D-gamma-Glu-L-Lys-D-Ala-D-Ala) <=> MurAc(oyl-L-Ala-D-gamma-Glu-L-Lys-D-Ala-D-Ala)-diphospho-undecaprenol. UDPMurNAc(oyl-L-Ala-D-gamma-Glu-L-Lys-D-Ala-D-Ala) + di-trans,poly-cis-Undecaprenyl phosphate <=> UMP + MurAc(oyl-L-Ala-D-gamma-Glu-L-Lys-D-Ala-D-Ala)-diphospho-undecaprenol (R05629, EC 2.7.8.13). Catalysed by phospho-N-acetylmuramoyl-pentapeptide-transferase: HEP86_11625.
  MurAc(oyl-L-Ala-D-gamma-Glu-L-Lys-D-Ala-D-Ala)-diphospho-undecaprenol <=> Undecaprenyl-diphospho-N-acetylmuramoyl-(N-acetylglucosamine)-L-alanyl-gamma-D-glutamyl-L-lysyl-D-alanyl-D-alanine. MurAc(oyl-L-Ala-D-gamma-Glu-L-Lys-D-Ala-D-Ala)-diphospho-undecaprenol + UDP-N-acetyl-alpha-D-glucosamine <=> Undecaprenyl-diphospho-N-acetylmuramoyl-(N-acetylglucosamine)-L-alanyl-gamma-D-glutamyl-L-lysyl-D-alanyl-D-alanine + UDP (R05662, EC 2.4.1.227). Catalysed by UDP-N-acetylglucosamine--N-acetylmuramyl-(pentapeptide) pyrophosphoryl-undecaprenol N-acetylglucosamine transferase: HEP86_01570, HEP86_27840.
  Undecaprenyl-diphospho-N-acetylmuramoyl-(N-acetylglucosamine)-L-alanyl-gamma-D-glutamyl-L-lysyl-D-alanyl-D-alanine <=> Undecaprenyl-diphospho-N-acetylmuramoyl-(N-acetylglucosamine)-L-alanyl-D-isoglutaminyl-L-lysyl-D-alanyl-D-alanine. ATP + Undecaprenyl-diphospho-N-acetylmuramoyl-(N-acetylglucosamine)-L-alanyl-gamma-D-glutamyl-L-lysyl-D-alanyl-D-alanine + Ammonia <=> ADP + Orthophosphate + Undecaprenyl-diphospho-N-acetylmuramoyl-(N-acetylglucosamine)-L-alanyl-D-isoglutaminyl-L-lysyl-D-alanyl-D-alanine (R05030, EC 6.3.5.13). Catalysed by lipid II isoglutaminyl synthase (glutamine-hydrolysing): HEP86_37615; lipid II isoglutaminyl synthase (glutamine-hydrolysing): HEP86_37620.
  XTP <=> Xanthosine 5'-phosphate. XTP + H2O <=> Xanthosine 5'-phosphate + Diphosphate (R02720, EC 3.6.1.66). Catalysed by XTP/dITP diphosphohydrolase: rdgB.
  5-Hydroxyindoleacetaldehyde <=> Serotonin. Serotonin + H2O + Oxygen <=> 5-Hydroxyindoleacetaldehyde + Ammonia + Hydrogen peroxide (R02908, EC 1.4.3.4). Catalysed by monoamine oxidase: HEP86_35800, HEP86_37955, HEP86_39260.
  Pantetheine <=> Pantetheine 4'-phosphate. ATP + Pantetheine <=> ADP + Pantetheine 4'-phosphate (R02971, EC 2.7.1.33). Catalysed by type I pantothenate kinase: HEP86_18060; type III pantothenate kinase: HEP86_23270.
  UDP-N-acetylmuramoyl-L-alanine <=> UDP-N-acetylmuramate. ATP + UDP-N-acetylmuramate + L-Alanine <=> ADP + Orthophosphate + UDP-N-acetylmuramoyl-L-alanine (R03193, EC 6.3.2.8). Catalysed by UDP-N-acetylmuramate--alanine ligase: HEP86_30975.
  O-Acetyl-L-homoserine <=> L-Cystathionine. O-Acetyl-L-homoserine + L-Cysteine <=> L-Cystathionine + Acetate (R03217, EC 2.5.1.48). Catalysed by cystathionine gamma-synthase: HEP86_05135, HEP86_25820.
  4-Trimethylammoniobutanal <=> 4-Trimethylammoniobutanoate. 4-Trimethylammoniobutanal + NAD+ + H2O <=> 4-Trimethylammoniobutanoate + NADH + H+ (R03283, EC 1.2.1.3). Catalysed by aldehyde dehydrogenase (NAD+): HEP86_09675, HEP86_12950, HEP86_23075, HEP86_25575.
  2-Carboxy-2,5-dihydro-5-oxofuran-2-acetate <=> 3-Carboxy-cis,cis-muconate (R03307, EC 5.5.1.2). Catalysed by 3-carboxy-cis,cis-muconate cycloisomerase: pcaB (HEP86_31440).
  3-Carboxy-cis,cis-muconate <=> 3,4-Dihydroxybenzoate. 3,4-Dihydroxybenzoate + Oxygen <=> 3-Carboxy-cis,cis-muconate (R01631, EC 1.13.11.3). Catalysed by protocatechuate 3,4-dioxygenase, alpha subunit: pcaG (HEP86_31435); protocatechuate 3,4-dioxygenase, beta subunit: pcaH (HEP86_31430).
  2-Carboxy-2,5-dihydro-5-oxofuran-2-acetate <=> 2-Oxo-2,3-dihydrofuran-5-acetate. 2-Carboxy-2,5-dihydro-5-oxofuran-2-acetate <=> 2-Oxo-2,3-dihydrofuran-5-acetate + CO2 (R03470, EC 4.1.1.44). Catalysed by 3-oxoadipate enol-lactonase / 4-carboxymuconolactone decarboxylase: pcaD, pcaC.
  2',3'-Cyclic AMP <=> 3'-AMP. 2',3'-Cyclic AMP + H2O <=> 3'-AMP (R03537, EC 3.1.4.16). Catalysed by 2',3'-cyclic-nucleotide 2'-phosphodiesterase / 3'-nucleotidase: HEP86_11205.
  3'-AMP <=> Adenosine. 3'-AMP + H2O <=> Adenosine + Orthophosphate (R01562, EC 3.1.3.6). Catalysed by 2',3'-cyclic-nucleotide 2'-phosphodiesterase / 3'-nucleotidase: HEP86_11205.
  2',3'-Cyclic UMP <=> 3'-UMP. 2',3'-Cyclic UMP + H2O <=> 3'-UMP (R03538, EC 3.1.4.16). Catalysed by 2',3'-cyclic-nucleotide 2'-phosphodiesterase / 3'-nucleotidase: HEP86_11205.
  3'-UMP <=> Uridine. 3'-UMP + H2O <=> Uridine + Orthophosphate (R01877, EC 3.1.3.6). Catalysed by 2',3'-cyclic-nucleotide 2'-phosphodiesterase / 3'-nucleotidase: HEP86_11205.
  Carbamate <=> Carbamoyl phosphate. ATP + Carbamate <=> ADP + Carbamoyl phosphate (R01395, EC 6.3.5.5). Catalysed by carbamoyl-phosphate synthase large subunit: carB; carbamoyl-phosphate synthase small subunit: carA.
  D-Allose 6-phosphate <=> D-Allulose 6-phosphate (R09030, EC 5.3.1.6). Catalysed by ribose 5-phosphate isomerase B: HEP86_14590.
  L-Selenocysteine <=> L-Alanine + Hydrogen selenide. L-Selenocysteine + Reduced acceptor <=> Hydrogen selenide + L-Alanine + Acceptor (R03599, EC 4.4.1.16). Catalysed by cysteine desulfurase / selenocysteine lyase: HEP86_10800, HEP86_39075.
  5,6-Dihydroxyindole <=> Indole-5,6-quinone. 2 5,6-Dihydroxyindole + Oxygen <=> 2 Indole-5,6-quinone + 2 H2O (R04884, EC 1.14.18.1). Catalysed by tyrosinase: HEP86_05960.
  2-Dehydro-3-deoxy-L-fuconate <=> L-Fuconate. L-Fuconate <=> 2-Dehydro-3-deoxy-L-fuconate + H2O (R03688, EC 4.2.1.68). Catalysed by L-fuconate dehydratase: HEP86_09340.
  Aminoacetone <=> Methylglyoxal. Aminoacetone + H2O + Oxygen <=> Methylglyoxal + Ammonia + Hydrogen peroxide (R02529, EC 1.4.3.21, 1.4.3.4). Catalysed by monoamine oxidase: HEP86_35800, HEP86_37955, HEP86_39260; primary-amine oxidase: HEP86_31110.
  Phylloquinone <=> Phylloquinol. Phylloquinone + NADH + H+ <=> Phylloquinol + NAD+ (R03816, EC 1.6.5.2). Catalysed by NAD(P)H dehydrogenase (quinone): HEP86_21630; NAD(P)H dehydrogenase (quinone): HEP86_00960, HEP86_12750, wrbA, HEP86_28805; NAD(P)H dehydrogenase (quinone): HEP86_18490, HEP86_32355.
  Glutaminyl-tRNA <=> L-Glutamyl-tRNA(Gln). Glutaminyl-tRNA + L-Glutamate + Orthophosphate + ADP <=> L-Glutamyl-tRNA(Gln) + L-Glutamine + ATP + H2O (R03905, EC 6.3.5.7). Catalysed by aspartyl-tRNA(Asn)/glutamyl-tRNA(Gln) amidotransferase subunit A: HEP86_05985, HEP86_15515, HEP86_17525, gatA (HEP86_28340); aspartyl-tRNA(Asn)/glutamyl-tRNA(Gln) amidotransferase subunit B: gatB (HEP86_28350); aspartyl-tRNA(Asn)/glutamyl-tRNA(Gln) amidotransferase subunit C: gatC (HEP86_28335).
  2',3'-Cyclic CMP <=> 3'-CMP. 2',3'-Cyclic CMP + H2O <=> 3'-CMP (R03929, EC 3.1.4.16). Catalysed by 2',3'-cyclic-nucleotide 2'-phosphodiesterase / 3'-nucleotidase: HEP86_11205.
  3'-CMP <=> Cytidine. 3'-CMP + H2O <=> Cytidine + Orthophosphate (R02370, EC 3.1.3.6). Catalysed by 2',3'-cyclic-nucleotide 2'-phosphodiesterase / 3'-nucleotidase: HEP86_11205.
  2-Hydroxyglutarate <=> 2-Hydroxyglutaryl-CoA. Acetyl-CoA + 2-Hydroxyglutarate <=> Acetate + 2-Hydroxyglutaryl-CoA (R04000, EC 2.8.3.12). Catalysed by glutaconate CoA-transferase, subunit B: HEP86_31425.
  3-Hydroxyisovaleryl-CoA <=> 3-Methylcrotonyl-CoA. 3-Hydroxyisovaleryl-CoA <=> 3-Methylcrotonyl-CoA + H2O (R04137, EC 4.2.1.17). Catalysed by enoyl-CoA hydratase: HEP86_28040; 3-hydroxyacyl-CoA dehydrogenase / enoyl-CoA hydratase / 3-hydroxybutyryl-CoA epimerase: HEP86_33555.
  Globoside <=> alpha-D-Galactosyl-(1->4)-beta-D-galactosyl-(1->4)-beta-D-glucosyl-(1<->1)-ceramide. alpha-D-Galactosyl-(1->4)-beta-D-galactosyl-(1->4)-beta-D-glucosyl-(1<->1)-ceramide + N-Acetyl-D-galactosamine <=> Globoside + H2O (R04184, EC 3.2.1.52). Catalysed by hexosaminidase: HEP86_15345, HEP86_16015, HEP86_25330.
  alpha-D-Galactosyl-(1->4)-beta-D-galactosyl-(1->4)-beta-D-glucosyl-(1<->1)-ceramide <=> Lactosylceramide. alpha-D-Galactosyl-(1->4)-beta-D-galactosyl-(1->4)-beta-D-glucosyl-(1<->1)-ceramide + H2O <=> D-Galactose + Lactosylceramide (R03618, EC 3.2.1.22). Catalysed by alpha-galactosidase: HEP86_06730, HEP86_07465, HEP86_34200.
  (2S,3S)-3-Hydroxy-2-methylbutanoyl-CoA <=> 2-Methylacetoacetyl-CoA. (2S,3S)-3-Hydroxy-2-methylbutanoyl-CoA + NAD+ <=> 2-Methylacetoacetyl-CoA + NADH + H+ (R04203, EC 1.1.1.35). Catalysed by 3-hydroxyacyl-CoA dehydrogenase / enoyl-CoA hydratase / 3-hydroxybutyryl-CoA epimerase: HEP86_33555.
  (2S,3S)-3-Hydroxy-2-methylbutanoyl-CoA <=> 2-Methylbut-2-enoyl-CoA. (2S,3S)-3-Hydroxy-2-methylbutanoyl-CoA <=> 2-Methylbut-2-enoyl-CoA + H2O (R04204, EC 4.2.1.17). Catalysed by enoyl-CoA hydratase: HEP86_28040; 3-hydroxyacyl-CoA dehydrogenase / enoyl-CoA hydratase / 3-hydroxybutyryl-CoA epimerase: HEP86_33555.
  2-Methylbut-2-enoyl-CoA <=> (S)-2-Methylbutanoyl-CoA. (S)-2-Methylbutanoyl-CoA + Acceptor <=> 2-Methylbut-2-enoyl-CoA + Reduced acceptor (R03172, EC 1.3.8.5, 1.3.8.7). Catalysed by acyl-CoA dehydrogenase: HEP86_04280, HEP86_09575, HEP86_30670, HEP86_35770, HEP86_38005, HEP86_38010; short-chain 2-methylacyl-CoA dehydrogenase: HEP86_15325.
  4-Hydroxyphenylethanol <=> 4-Hydroxyphenylacetaldehyde. 4-Hydroxyphenylethanol + NAD+ <=> 4-Hydroxyphenylacetaldehyde + NADH + H+ (R04304, EC 1.1.1.90). Catalysed by aryl-alcohol dehydrogenase: HEP86_08930.
  O-1-Alk-1-enyl-2-acyl-sn-glycero-3-phosphoethanolamine <=> 1-Alkenyl-2-acylglycerol. O-1-Alk-1-enyl-2-acyl-sn-glycero-3-phosphoethanolamine + H2O <=> 1-Alkenyl-2-acylglycerol + Ethanolamine phosphate (R07381, EC 3.1.4.3). Catalysed by phospholipase C: HEP86_18755, HEP86_28375, HEP86_31565.
  N-Acetyl-D-galactosaminyl-(N-acetylneuraminyl)-D-galactosyl-D-glucosylceramide <=> GM3. N-Acetyl-D-galactosaminyl-(N-acetylneuraminyl)-D-galactosyl-D-glucosylceramide + H2O <=> GM3 + N-Acetyl-D-galactosamine (R04586, EC 3.2.1.52). Catalysed by hexosaminidase: HEP86_15345, HEP86_16015, HEP86_25330.
  GM3 <=> Lactosylceramide. Lactosylceramide + N-Acetylneuraminate <=> GM3 + H2O (R03491, EC 3.2.1.18). Catalysed by sialidase-1: HEP86_33240.
  3-(3-Hydroxyphenyl)propanoic acid <=> 3-(2,3-Dihydroxyphenyl)propanoate. 3-(3-Hydroxyphenyl)propanoic acid + Oxygen + NADH + H+ <=> 3-(2,3-Dihydroxyphenyl)propanoate + H2O + NAD+ (R06786, EC 1.14.13.127). Catalysed by 3-(3-hydroxy-phenyl)propionate hydroxylase: HEP86_29615.
  Phenylpropanoate <=> cis-3-(Carboxy-ethyl)-3,5-cyclo-hexadiene-1,2-diol. Phenylpropanoate + Oxygen + NADH + H+ <=> cis-3-(Carboxy-ethyl)-3,5-cyclo-hexadiene-1,2-diol + NAD+ (R06782, EC 1.14.12.19). Catalysed by 3-phenylpropionate/trans-cinnamate dioxygenase ferredoxin reductase component: HEP86_06815, HEP86_11735; 3-phenylpropionate/trans-cinnamate dioxygenase ferredoxin component: HEP86_05090, HEP86_06515, HEP86_10810.
  5-Hydroxyindoleacetaldehyde <=> 5-Hydroxyindoleacetate. 5-Hydroxyindoleacetaldehyde + NAD+ + H2O <=> 5-Hydroxyindoleacetate + H+ + NADH (R04903, EC 1.2.1.3). Catalysed by aldehyde dehydrogenase (NAD+): HEP86_09675, HEP86_12950, HEP86_23075, HEP86_25575.
  5-Hydroxykynurenamine <=> 4,6-Dihydroxyquinoline. 5-Hydroxykynurenamine + H2O + Oxygen <=> 4,6-Dihydroxyquinoline + Ammonia + Hydrogen peroxide + H2O (R04908, EC 1.4.3.4). Catalysed by monoamine oxidase: HEP86_35800, HEP86_37955, HEP86_39260.
  Se-Methyl-L-selenocysteine <=> Methaneselenol. Se-Methyl-L-selenocysteine + H2O <=> Pyruvate + Ammonia + Methaneselenol (R09366, EC 4.4.1.1). Catalysed by cystathionine gamma-lyase: HEP86_20940.
  L-Selenocysteine <=> L-Selenocystathionine. O-Phosphorylhomoserine + L-Selenocysteine <=> L-Selenocystathionine + Orthophosphate (R04944, EC 2.5.1.48). Catalysed by cystathionine gamma-synthase: HEP86_05135, HEP86_25820.
  L-Selenocystathionine <=> Selenohomocysteine. L-Selenocystathionine + H2O <=> Selenohomocysteine + Ammonia + Pyruvate (R04941, EC 4.4.1.13). Catalysed by cysteine-S-conjugate beta-lyase: metC; cysteine-S-conjugate beta-lyase: HEP86_04545, HEP86_33090.
  Selenohomocysteine <=> L-Selenomethionine. Selenohomocysteine + 5-Methyltetrahydropteroyltri-L-glutamate <=> L-Selenomethionine + Tetrahydropteroyltri-L-glutamate (R09365, EC 2.1.1.13, 2.1.1.14). Catalysed by 5-methyltetrahydrofolate--homocysteine methyltransferase: metH; 5-methyltetrahydropteroyltriglutamate--homocysteine methyltransferase: metE.
  L-Selenomethionine <=> Methaneselenol. L-Selenomethionine + H2O <=> Methaneselenol + Ammonia + 2-Oxobutanoate (R04770, EC 4.4.1.1). Catalysed by cystathionine gamma-lyase: HEP86_20940.
  L-Selenomethionine <=> Selenomethionyl-tRNA(Met). ATP + L-Selenomethionine + tRNA(Met) <=> AMP + Diphosphate + Selenomethionyl-tRNA(Met) (R04773, EC 6.1.1.10). Catalysed by methionyl-tRNA synthetase: HEP86_20215.
  L-Selenocysteine <=> L-Selenocystathionine. O-Succinyl-L-homoserine + L-Selenocysteine <=> L-Selenocystathionine + Succinate (R04946, EC 2.5.1.48). Catalysed by cystathionine gamma-synthase: HEP86_05135, HEP86_25820.
  GA2 <=> Lactosylceramide. GA2 + H2O <=> Lactosylceramide + N-Acetyl-D-galactosamine (R03492, EC 3.2.1.52). Catalysed by hexosaminidase: HEP86_15345, HEP86_16015, HEP86_25330.
  2',3'-Cyclic GMP <=> Guanosine 3'-phosphate. 2',3'-Cyclic GMP + H2O <=> Guanosine 3'-phosphate (R05135, EC 3.1.4.16). Catalysed by 2',3'-cyclic-nucleotide 2'-phosphodiesterase / 3'-nucleotidase: HEP86_11205.
  Guanosine 3'-phosphate <=> Guanosine. Guanosine 3'-phosphate + H2O <=> Guanosine + Orthophosphate (R02148, EC 3.1.3.6). Catalysed by 2',3'-cyclic-nucleotide 2'-phosphodiesterase / 3'-nucleotidase: HEP86_11205.
  trans-3-Chloroacrylic acid <=> trans-3-Chloroallyl aldehyde. trans-3-Chloroallyl aldehyde + H2O <=> trans-3-Chloroacrylic acid + 2 H+ (R05237, EC 1.2.1.3). Catalysed by aldehyde dehydrogenase (NAD+): HEP86_09675, HEP86_12950, HEP86_23075, HEP86_25575.
  trans-3-Chloroallyl aldehyde <=> trans-3-Chloro-2-propene-1-ol. trans-3-Chloro-2-propene-1-ol + NAD+ <=> trans-3-Chloroallyl aldehyde + NADH + H+ (R05233, EC 1.1.1.1). Catalysed by alcohol dehydrogenase: HEP86_05025, HEP86_32380; S-(hydroxymethyl)glutathione dehydrogenase / alcohol dehydrogenase: HEP86_09670, HEP86_12850; alcohol dehydrogenase, propanol-preferring: HEP86_04645.
  cis-3-Chloroacrylic acid <=> cis-3-Chloroallyl aldehyde. cis-3-Chloroallyl aldehyde + H2O <=> cis-3-Chloroacrylic acid + 2 H+ (R05238, EC 1.2.1.3). Catalysed by aldehyde dehydrogenase (NAD+): HEP86_09675, HEP86_12950, HEP86_23075, HEP86_25575.
  cis-3-Chloroallyl aldehyde <=> cis-3-Chloro-2-propene-1-ol. cis-3-Chloro-2-propene-1-ol + NAD+ <=> cis-3-Chloroallyl aldehyde + NADH + H+ (R05234, EC 1.1.1.1). Catalysed by alcohol dehydrogenase: HEP86_05025, HEP86_32380; S-(hydroxymethyl)glutathione dehydrogenase / alcohol dehydrogenase: HEP86_09670, HEP86_12850; alcohol dehydrogenase, propanol-preferring: HEP86_04645.
  Chloroacetic acid <=> Chloroacetaldehyde. Chloroacetaldehyde + NAD+ + H2O <=> Chloroacetic acid + NADH + H+ (R05286, EC 1.2.1.3). Catalysed by aldehyde dehydrogenase (NAD+): HEP86_09675, HEP86_12950, HEP86_23075, HEP86_25575.
  cis-2-Chloro-4-carboxymethylenebut-2-en-1,4-olide <=> 2-Chloromaleylacetate. cis-2-Chloro-4-carboxymethylenebut-2-en-1,4-olide + H2O <=> 2-Chloromaleylacetate (R05511, EC 3.1.1.45). Catalysed by carboxymethylenebutenolidase: HEP86_04045, HEP86_17715.
  Cobalt-precorrin 3 <=> Cobalt-precorrin 4. Cobalt-precorrin 3 + S-Adenosyl-L-methionine <=> Cobalt-precorrin 4 + S-Adenosyl-L-homocysteine (R05809, EC 2.1.1.131). Catalysed by precorrin-2 C20-methyltransferase / precorrin-3B C17-methyltransferase: HEP86_20090.
  L-Allothreonine <=> Glycine. L-Allothreonine <=> Glycine + Acetaldehyde (R06171, EC 4.1.2.48). Catalysed by threonine aldolase: HEP86_07560, HEP86_07865.
  4-Fluoromuconolactone <=> 2-Maleylacetate. 4-Fluoromuconolactone + H2O <=> 2-Maleylacetate + Hydrofluoric acid (R08121, EC 3.1.1.45). Catalysed by carboxymethylenebutenolidase: HEP86_04045, HEP86_17715.
  1D-chiro-Inositol <=> 1-Keto-D-chiro-inositol. 1D-chiro-Inositol + NAD+ <=> 1-Keto-D-chiro-inositol + NADH + H+ (R09951, EC 1.1.1.369). Catalysed by myo-inositol 2-dehydrogenase / D-chiro-inositol 1-dehydrogenase: HEP86_15105, HEP86_15130.
  Linamarin <=> Acetone cyanohydrin. Linamarin + H2O <=> Acetone cyanohydrin + beta-D-Glucose (R10040, EC 3.2.1.21). Catalysed by beta-glucosidase: HEP86_14100.
  Propan-2-ol <=> Acetone. Propan-2-ol + NAD+ <=> Acetone + NADH + H+ (R10703, EC 1.1.1.-). Catalysed by alcohol dehydrogenase: HEP86_02340.
  (S)-2-Aminobutanoate <=> 2-Oxobutanoate. (S)-2-Aminobutanoate + 2-Oxoglutarate <=> 2-Oxobutanoate + L-Glutamate (R10991, EC 2.6.1.42). Catalysed by branched-chain amino acid aminotransferase: HEP86_08570, HEP86_28520.
  (S)-2-Aminobutanoate <=> gamma-L-Glutamyl-L-2-aminobutyrate. ATP + L-Glutamate + (S)-2-Aminobutanoate <=> ADP + Orthophosphate + gamma-L-Glutamyl-L-2-aminobutyrate (R10993, EC 6.3.2.2). Catalysed by glutamate---cysteine ligase: egtA.
  Bilirubin <=> Biliverdin. Bilirubin + Oxidised coenzyme F420-(gamma-Glu)n <=> Biliverdin + Reduced coenzyme F420-(gamma-Glu)n (R12481, EC 1.3.98.-). Catalysed by F420H(2)-dependent biliverdin reductase: HEP86_19670.
  Daidzin <=> Daidzein. Daidzin + H2O <=> Daidzein + beta-D-Glucose (R13051, EC 3.2.1.21). Catalysed by beta-glucosidase: HEP86_14100.
  Acyl-[acyl-carrier protein] + Malonyl-[acyl-carrier protein] <=> 3-Oxoacyl-[acyl-carrier protein] + CO2 + Acyl-carrier protein (R02768, EC 2.3.1.179). Catalysed by 3-oxoacyl-[acyl-carrier-protein] synthase II: fabF.

[Other genes on the map]
  atpB (HEP86_27600): F0F1 ATP synthase subunit A [K02108]
  HEP86_27610: F-type H+-transporting ATPase subunit b [K02109]
  atpE (HEP86_27605): ATP synthase F0 subunit C [K02110]
  HEP86_27620: F-type H+/Na+-transporting ATPase subunit alpha [K02111; EC 7.1.2.2, 7.2.2.1]
  atpD (HEP86_27630): F0F1 ATP synthase subunit beta [K02112; EC 7.1.2.2, 7.2.2.1]
  HEP86_27615: F-type H+-transporting ATPase subunit delta [K02113]
  HEP86_27635: F-type H+-transporting ATPase subunit epsilon [K02114]
  HEP86_27625: F-type H+-transporting ATPase subunit gamma [K02115]
  HEP86_02425: V/A-type H+/Na+-transporting ATPase subunit A [K02117; EC 7.1.2.2, 7.2.2.1]
  HEP86_02430: V/A-type H+/Na+-transporting ATPase subunit B [K02118]
  HEP86_02435: V/A-type H+/Na+-transporting ATPase subunit D [K02120]
  HEP86_02405: V/A-type H+/Na+-transporting ATPase subunit I [K02123]
  HEP86_02410: V/A-type H+/Na+-transporting ATPase subunit K [K02124]
  ctaD (HEP86_09910): cytochrome c oxidase subunit I [K02274; EC 7.1.1.9]
  ctaD (HEP86_11955): cytochrome c oxidase subunit I [K02274; EC 7.1.1.9]
  ctaD (HEP86_13020): cytochrome c oxidase subunit I [K02274; EC 7.1.1.9]
  coxB (HEP86_11960): cytochrome c oxidase subunit II [K02275; EC 7.1.1.9]
  HEP86_11935: cytochrome c oxidase subunit III [K02276; EC 7.1.1.9]
  nagB (HEP86_27050): glucosamine-6-phosphate deaminase [K02564; EC 3.5.99.6]
  HEP86_11640: cell division protein FtsI (penicillin-binding protein 3) [K03587; EC 3.4.16.4]
  HEP86_16780: NADH:quinone reductase (non-electrogenic) [K03885; EC 1.6.5.9]
  HEP86_19040: NADH:quinone reductase (non-electrogenic) [K03885; EC 1.6.5.9]
  HEP86_35670: NADH:quinone reductase (non-electrogenic) [K03885; EC 1.6.5.9]
  HEP86_11930: quinol---cytochrome-c reductase cytochrome c subunit [K03889; EC 7.1.1.8]
  HEP86_11925: quinol---cytochrome c reductase iron-sulfur subunit [K03890; EC 7.1.1.8]
  HEP86_11920: quinol---cytochrome-c reductase cytochrome b subunit [K03891; EC 7.1.1.8]
  HEP86_14515: penicillin-binding protein A [K05364]
  HEP86_20540: penicillin-binding protein A [K05364]
  HEP86_25650: penicillin-binding protein A [K05364]
  HEP86_27495: penicillin-binding protein A [K05364]
  HEP86_26170: penicillin-binding protein 1A [K05366; EC 2.4.99.28, 3.4.16.4]
  mrdA (HEP86_14480): penicillin-binding protein 2 [K05515; EC 3.4.16.4]
  HEP86_17560: serine-type D-Ala-D-Ala carboxypeptidase (penicillin-binding protein 5/6) [K07258; EC 3.4.16.4]
  HEP86_25260: serine-type D-Ala-D-Ala carboxypeptidase (penicillin-binding protein 5/6) [K07258; EC 3.4.16.4]
  HEP86_33620: serine-type D-Ala-D-Ala carboxypeptidase (penicillin-binding protein 5/6) [K07258; EC 3.4.16.4]
  HEP86_35970: serine-type D-Ala-D-Ala carboxypeptidase (penicillin-binding protein 5/6) [K07258; EC 3.4.16.4]
  HEP86_36165: serine-type D-Ala-D-Ala carboxypeptidase (penicillin-binding protein 5/6) [K07258; EC 3.4.16.4]
  dacB (HEP86_23130): D-alanyl-D-alanine carboxypeptidase/D-alanyl-D-alanine-endopeptidase [K07259; EC 3.4.16.4, 3.4.21.-]
  HEP86_22295: thiosulfate dehydrogenase (quinone) large subunit [K16937; EC 1.8.5.2]
  HEP86_24850: thiosulfate dehydrogenase (quinone) large subunit [K16937; EC 1.8.5.2]
  HEP86_34500: phosphatidylinositol-3-phosphatase [K21302; EC 3.1.3.64]
  HEP86_36545: phosphatidylinositol-3-phosphatase [K21302; EC 3.1.3.64]
  HEP86_11950: cytochrome c oxidase subunit IV [K27109; EC 7.1.1.9]

[Modules complete in this genome]
  Valine/isoleucine biosynthesis, pyruvate => valine / 2-oxobutanoate => isoleucine (M00019)
  Serine biosynthesis, glycerate-3P => serine (M00020)
  GABA (gamma-Aminobutyrate) shunt (M00027)
  Riboflavin biosynthesis, plants and bacteria, GTP => riboflavin/FMN/FAD (M00125)
  C10-C20 isoprenoid biosynthesis, bacteria (M00364)
  C10-C20 isoprenoid biosynthesis, archaea (M00365)
  Histidine biosynthesis, PRPP => histidine (M00026)
  Ornithine biosynthesis, glutamate => ornithine (M00028)
  De novo purine biosynthesis, PRPP + glutamine => IMP (M00048)
  Adenine ribonucleotide biosynthesis, IMP => ADP,ATP (M00049)
  Guanine ribonucleotide biosynthesis, IMP => GDP,GTP (M00050)
  Pyrimidine ribonucleotide biosynthesis, UMP => UDP/UTP,CDP/CTP (M00052)
  Ectoine biosynthesis, aspartate => ectoine (M00033)
  Deoxyribonucleotide biosynthesis, ADP/GDP/CDP/UDP => dATP/dGTP/dCTP/dUTP (M00053)
  beta-Oxidation, acyl-CoA synthesis (M00086)
  Cysteine biosynthesis, homocysteine + serine => cysteine (M00338)
  NADH:quinone oxidoreductase, prokaryotes (M00144)
  Succinate dehydrogenase, prokaryotes (M00149)
  Citrate cycle, first carbon oxidation, oxaloacetate => 2-oxoglutarate (M00010)
  Citrate cycle, second carbon oxidation, 2-oxoglutarate => oxaloacetate (M00011)
  Glyoxylate cycle (M00012)
  Glycolysis, core module involving three-carbon compounds (M00002)
  Gluconeogenesis, oxaloacetate => fructose-6P (M00003)
  Pentose phosphate pathway (Pentose phosphate cycle) (M00004)
  PRPP biosynthesis, ribose-5P => PRPP (M00005)
  Pentose phosphate pathway, oxidative phase, glucose-6P => ribulose-5P (M00006)
  Glycolysis (Embden-Meyerhof pathway), glucose => pyruvate (M00001)
  NAD biosynthesis, aspartate => quinolinate => NAD (M00115)
  Pentose phosphate pathway, non-oxidative phase, fructose-6P => ribose-5P (M00007)
  Citrate cycle (TCA cycle, Krebs cycle) (M00009)
  Proline biosynthesis, glutamate => proline (M00015)
  Lysine biosynthesis, succinyl-DAP pathway, aspartate => lysine (M00016)
  Threonine biosynthesis, aspartate => homoserine => threonine (M00018)
  Coenzyme A biosynthesis, pantothenate => CoA (M00120)
  C5 isoprenoid biosynthesis, non-mevalonate pathway (M00096)
  Lycopene biosynthesis, geranylgeranyl-PP => lycopene (M00097)
  Propanoyl-CoA metabolism, propanoyl-CoA => succinyl-CoA (M00741)
  Assimilatory sulfate reduction, sulfate => H2S (M00176)
  Purine degradation, xanthine => urea (M00546)
  Cytochrome bc1 complex respiratory unit (M00151)
  Cytochrome c oxidase, prokaryotes (M00155)
  Betaine biosynthesis, choline => betaine (M00555)
  Glycine cleavage system (M00621)
  Galactose degradation, Leloir pathway, galactose => alpha-D-glucose-1P (M00632)
  UDP-Gal biosynthesis, Gal => UDP-Gal (M00554)
  Isoleucine biosynthesis, threonine => 2-oxobutanoate => isoleucine (M00570)
  F-type ATPase, prokaryotes and chloroplasts (M00157)
  Phosphate acetyltransferase-acetate kinase pathway, acetyl-CoA => acetate (M00579)
  Leucine biosynthesis, 2-oxoisovalerate => 2-oxoisocaproate (M00432)
  CAM (Crassulacean acid metabolism), dark (M00168)
  Pyruvate oxidation, pyruvate => acetyl-CoA (M00307)
  beta-Oxidation (M00087)
  Phosphatidylcholine (PC) biosynthesis, PE => PC (M00091)
  Phosphatidylethanolamine (PE) biosynthesis, PA => PS => PE (M00093)
  Arginine biosynthesis, ornithine => arginine (M00844)
  Siroheme biosynthesis, glutamyl-tRNA => siroheme (M00846)
  Lipoic acid biosynthesis, plants and bacteria, octanoyl-ACP => dihydrolipoyl-E2/H (M00881)
  Proline degradation, proline => glutamate (M00970)
  Proline metabolism (M00972)
  Guanine ribonucleotide degradation, GMP => Urate (M00959)
  Heme biosynthesis, bacteria, glutamyl-tRNA => coproporphyrin III => heme (M00926)
  UDP-GlcNAc biosynthesis, prokaryotes, Fru-6P => UDP-GlcNAc (M00909)
  Adenine ribonucleotide degradation, AMP => Urate (M00958)
  Pyridoxal phosphate biosynthesis, R5P + glyceraldehyde-3P + glutamine => pyridoxal-P (M00916)
  UDP-MurNAc biosynthesis, Fru-6P => UDP-MurNAc (M00995)
  GDP-L-Fuc biosynthesis, GDP-Man => GDP-L-Fuc (M01016)
  Ornithine-ammonia cycle (M00978)
  UDP-Galf biosynthesis, UDP-Glc => UDP-Galf (M01004)
  GDP-Man biosynthesis, Fru-6P => GDP-Man (M01000)
